One subsystem of ZS_bin_11_pep (JianfengLiu1/Biohydrogen_GEMs_iMeta), a genome-scale metabolic model of an organism or community that the file does not name: 5 reactions.
The model file names no subsystems; reactions are grouped by the subsystem or pathway that their identifiers have in BiGG, VMH, KEGG or MetaCyc, so a group may be only a fragment of its pathway.

reaction | equation | compartment | EC | gene rule | PMID
Benzoylsuccinyl-CoA thiolase | Coenzyme A + 4 H+ + O-Succinylbenzoyl-CoA ⇌ Benzoyl-CoA + Succinyl-CoA | cytosol | - | - | -
Succinyl:benzoate CoA transferase | Benzoate + 4 H+ + Succinyl-CoA ⇌ Benzoyl-CoA + Succinate | cytosol | - | - | -
4-hydroxybenzaldehyde dehydrogenase | 4-Hydroxybenzaldehyde + H2O + Nicotinamide adenine dinucleotide → 4-Hydroxybenzoate + 2 H+ + Nicotinamide adenine dinucleotide - reduced | cytosol | 1.2.1.28, 1.2.1.64 | - | -
4-hydroxybenzoate--coenzyme A ligase | 4-Hydroxybenzoate + ATP + Coenzyme A → 4 hydroxybenoyl CoA + AMP + Diphosphate | cytosol | 6.2.1.27 | - | -
4-hydroxybenzoylCoA reducatse | 4 hydroxybenoyl CoA + Ferredoxin (reduced form 4:2) + 6 H+ → Ferredoxin (oxidized form 4:2) + Benzoyl-CoA + H2O | cytosol | - | - | -

Subsystem: Aromatic Compound degradation